Arginine and proline metabolism - Klebsiella variicola At-22
KEGG pathway kva00330
Organism: Klebsiella variicola At-22 (Prokaryotes > Bacteria > Enterobacteria > Klebsiella)
The steps and any description are KEGG's general ones. This genome's genes are matched to them by orthology.
Class: Metabolism > Amino acid metabolism

GABA biosynthesis, prokaryotes, putrescine => GABA (module M00136, complete in this genome)
Step 1: Putrescine => gamma-L-Glutamylputrescine. ATP + L-Glutamate + Putrescine <=> ADP + Orthophosphate + gamma-L-Glutamylputrescine (R07414, EC 6.3.1.11). Catalysed by gamma-glutamylputrescine synthase: Kvar_3358.
Step 2: gamma-L-Glutamylputrescine => gamma-Glutamyl-gamma-aminobutyraldehyde. gamma-L-Glutamylputrescine + H2O + Oxygen <=> gamma-Glutamyl-gamma-aminobutyraldehyde + Ammonia + Hydrogen peroxide (R07415, EC 1.4.3.-). Catalysed by gamma-glutamylputrescine oxidase: Kvar_3362, Kvar_3838.
Step 3: gamma-Glutamyl-gamma-aminobutyraldehyde => 4-(L-gamma-Glutamylamino)butanoate. gamma-Glutamyl-gamma-aminobutyraldehyde + NAD+ + H2O <=> 4-(L-gamma-Glutamylamino)butanoate + NADH + H+ (R07417, EC 1.2.1.99). Catalysed by 4-(gamma-glutamylamino)butanal dehydrogenase: Kvar_3361. Alternatively: gamma-Glutamyl-gamma-aminobutyraldehyde + NADP+ + H2O <=> 4-(L-gamma-Glutamylamino)butanoate + NADPH + H+ (R07418, EC 1.2.1.99). Catalysed by 4-(gamma-glutamylamino)butanal dehydrogenase: Kvar_3361.
Step 4: 4-(L-gamma-Glutamylamino)butanoate => 4-Aminobutanoate. 4-(L-gamma-Glutamylamino)butanoate + H2O <=> 4-Aminobutanoate + L-Glutamate (R07419, EC 3.5.1.94). Catalysed by gamma-glutamyl-gamma-aminobutyrate hydrolase: Kvar_3359.

Arginine succinyltransferase pathway, arginine => glutamate (module M00879, complete in this genome)
Step 1: L-Arginine => N2-Succinyl-L-arginine. Succinyl-CoA + L-Arginine <=> CoA + N2-Succinyl-L-arginine (R00832, EC 2.3.1.109). Catalysed by arginine N-succinyltransferase: Kvar_2865, Kvar_3092.
Step 2: N2-Succinyl-L-arginine => N2-Succinyl-L-ornithine. N2-Succinyl-L-arginine + 2 H2O <=> N2-Succinyl-L-ornithine + CO2 + 2 Ammonia (R04189, EC 3.5.3.23). Catalysed by succinylarginine dihydrolase: Kvar_2863, Kvar_3090.
Step 3: N2-Succinyl-L-ornithine => N-Succinyl-L-glutamate 5-semialdehyde. N2-Succinyl-L-ornithine + 2-Oxoglutarate <=> N-Succinyl-L-glutamate 5-semialdehyde + L-Glutamate (R04217, EC 2.6.1.81). Catalysed by succinylornithine aminotransferase: Kvar_2866, Kvar_3093.
Step 4: N-Succinyl-L-glutamate 5-semialdehyde => N-Succinyl-L-glutamate. N-Succinyl-L-glutamate 5-semialdehyde + NAD+ + H2O <=> N-Succinyl-L-glutamate + NADH + H+ (R05049, EC 1.2.1.71). Catalysed by succinylglutamic semialdehyde dehydrogenase: Kvar_2864, Kvar_3091.
Step 5: N-Succinyl-L-glutamate => L-Glutamate. N-Succinyl-L-glutamate + H2O <=> L-Glutamate + Succinate (R00411, EC 3.5.1.96). Catalysed by succinylglutamate desuccinylase: Kvar_2862, Kvar_3089.

Polyamine biosynthesis, arginine => agmatine => putrescine => spermidine (module M00133, complete in this genome)
Step 1: L-Arginine => Agmatine. L-Arginine <=> Agmatine + CO2 (R00566, EC 4.1.1.19). Catalysed by arginine decarboxylase: Kvar_0707.
Step 2: Agmatine => Putrescine. Agmatine + H2O <=> Putrescine + Urea (R01157, EC 3.5.3.11). Catalysed by agmatinase: Kvar_0708.
Step 3: New starting compound: S-Adenosyl-L-methionine => S-Adenosylmethioninamine. S-Adenosyl-L-methionine + H+ <=> S-Adenosylmethioninamine + CO2 (R00178, EC 4.1.1.50). Catalysed by S-adenosylmethionine decarboxylase: Kvar_4256.
Step 4: S-Adenosylmethioninamine + Putrescine => Spermidine. S-Adenosylmethioninamine + Putrescine <=> 5'-Methylthioadenosine + Spermidine (R01920, EC 2.5.1.16). Catalysed by spermidine synthase: Kvar_4255.

Proline biosynthesis, glutamate => proline (module M00015, complete in this genome)
Step 1: L-Glutamate => L-Glutamyl 5-phosphate. ATP + L-Glutamate <=> ADP + L-Glutamyl 5-phosphate (R00239, EC 2.7.2.11). Catalysed by glutamate 5-kinase: Kvar_4102.
Step 2: L-Glutamyl 5-phosphate => L-Glutamate 5-semialdehyde. L-Glutamate 5-semialdehyde + Orthophosphate + NADP+ <=> L-Glutamyl 5-phosphate + NADPH + H+ (R03313, EC 1.2.1.41). Catalysed by glutamate-5-semialdehyde dehydrogenase: Kvar_4103.
Step 3: L-Glutamate 5-semialdehyde <=> (S)-1-Pyrroline-5-carboxylate. L-Glutamate 5-semialdehyde <=> (S)-1-Pyrroline-5-carboxylate + H2O (R03314). Non-enzymatic.
Step 4: (S)-1-Pyrroline-5-carboxylate <=> L-Proline. L-Proline + NADP+ <=> (S)-1-Pyrroline-5-carboxylate + NADPH + H+ (R01251, EC 1.5.1.2). Catalysed by pyrroline-5-carboxylate reductase: Kvar_1434, Kvar_4052.

Polyamine biosynthesis, arginine => ornithine => putrescine (module M00134, complete in this genome)
Step 1: L-Arginine => L-Ornithine. L-Arginine + H2O <=> L-Ornithine + Urea (R00551, EC 3.5.3.1). Catalysed by arginase: Kvar_3326.
Step 2: L-Ornithine => Putrescine. L-Ornithine <=> Putrescine + CO2 (R00670, EC 4.1.1.17). Catalysed by ornithine decarboxylase: Kvar_0684.

Proline degradation, proline => glutamate (module M00970, complete in this genome)
Step 1: L-Proline => (S)-1-Pyrroline-5-carboxylate. L-Proline + Quinone <=> (S)-1-Pyrroline-5-carboxylate + Hydroquinone (R01253, EC 1.5.5.2). Catalysed by RHH-type transcriptional regulator, proline utilization regulon repressor / proline dehydrogenase / delta 1-pyrroline-5-carboxylate dehydrogenase: Kvar_3338.
Step 2: (S)-1-Pyrroline-5-carboxylate <=> L-Glutamate 5-semialdehyde. L-Glutamate 5-semialdehyde <=> (S)-1-Pyrroline-5-carboxylate + H2O (R03314). Non-enzymatic.
Step 3: L-Glutamate 5-semialdehyde => L-Glutamate. L-Glutamate 5-semialdehyde + NADP+ + H2O <=> L-Glutamate + NADPH + H+ (R13148, EC 1.2.1.88). Catalysed by RHH-type transcriptional regulator, proline utilization regulon repressor / proline dehydrogenase / delta 1-pyrroline-5-carboxylate dehydrogenase: Kvar_3338.

Further reactions
* (S)-1-Pyrroline-5-carboxylate <=> L-Proline. L-Proline + NAD+ <=> (S)-1-Pyrroline-5-carboxylate + NADH + H+ (R01248, EC 1.5.1.2). Catalysed by pyrroline-5-carboxylate reductase: Kvar_1434, Kvar_4052.
* 4-Guanidinobutanamide => 4-Guanidinobutanoate. 4-Guanidinobutanamide + H2O <=> 4-Guanidinobutanoate + Ammonia (R03180, EC 3.5.1.4). Catalysed by amidase: Kvar_2627, Kvar_3224.
* 4-Guanidinobutanoate <=> 4-Aminobutanoate. 4-Guanidinobutanoate + H2O <=> 4-Aminobutanoate + Urea (R01990, EC 3.5.3.7). Catalysed by guanidinobutyrase: Kvar_1095.
* 4-Aminobutyraldehyde => 4-Aminobutanoate. 4-Aminobutyraldehyde + NAD+ + H2O <=> 4-Aminobutanoate + NADH + H+ (R02549, EC 1.2.1.19). Catalysed by aminobutyraldehyde dehydrogenase: Kvar_2381.
* Putrescine => N-Acetylputrescine. Acetyl-CoA + Putrescine <=> CoA + N-Acetylputrescine (R01154, EC 2.3.1.57). Catalysed by diamine N-acetyltransferase: Kvar_2774.
* Putrescine => 4-Aminobutyraldehyde. Putrescine + 2-Oxoglutarate <=> 4-Aminobutyraldehyde + L-Glutamate (R01155, EC 2.6.1.82). Catalysed by putrescine aminotransferase: Kvar_0599.
* Creatinine <=> Creatine. Creatinine + H2O <=> Creatine (R01884, EC 3.5.2.10). Catalysed by creatinine amidohydrolase: Kvar_2239.
* Creatinine => N-Methylhydantoin. Creatinine + H2O <=> N-Methylhydantoin + Ammonia (R02922, EC 3.5.4.21). Catalysed by cytosine/creatinine deaminase: Kvar_0350, Kvar_2241, Kvar_3736.
* L-Glutamate 5-semialdehyde => L-Glutamate. L-Glutamate 5-semialdehyde + NAD+ + H2O <=> L-Glutamate + NADH + H+ (R00245, EC 1.2.1.88). Catalysed by RHH-type transcriptional regulator, proline utilization regulon repressor / proline dehydrogenase / delta 1-pyrroline-5-carboxylate dehydrogenase: Kvar_3338.
* (S)-1-Pyrroline-5-carboxylate => L-Glutamate. (S)-1-Pyrroline-5-carboxylate + NAD+ + 2 H2O <=> L-Glutamate + NADH + H+ (R00707, EC 1.2.1.88). Catalysed by RHH-type transcriptional regulator, proline utilization regulon repressor / proline dehydrogenase / delta 1-pyrroline-5-carboxylate dehydrogenase: Kvar_3338.
* L-1-Pyrroline-3-hydroxy-5-carboxylate => Hydroxyproline. Hydroxyproline + NAD+ <=> L-1-Pyrroline-3-hydroxy-5-carboxylate + NADH + H+ (R03291, EC 1.5.1.2). Catalysed by pyrroline-5-carboxylate reductase: Kvar_1434, Kvar_4052.
* L-1-Pyrroline-3-hydroxy-5-carboxylate => Hydroxyproline. Hydroxyproline + NADP+ <=> L-1-Pyrroline-3-hydroxy-5-carboxylate + NADPH + H+ (R03293, EC 1.5.1.2). Catalysed by pyrroline-5-carboxylate reductase: Kvar_1434, Kvar_4052.
* L-4-Hydroxyglutamate semialdehyde => L-erythro-4-Hydroxyglutamate. L-erythro-4-Hydroxyglutamate + NADH + H+ <=> L-4-Hydroxyglutamate semialdehyde + NAD+ + H2O (R05051, EC 1.2.1.88). Catalysed by RHH-type transcriptional regulator, proline utilization regulon repressor / proline dehydrogenase / delta 1-pyrroline-5-carboxylate dehydrogenase: Kvar_3338.
* L-erythro-4-Hydroxyglutamate => (4R)-4-Hydroxy-2-oxoglutarate. L-erythro-4-Hydroxyglutamate + 2-Oxoglutarate <=> (4R)-4-Hydroxy-2-oxoglutarate + L-Glutamate (R05052, EC 2.6.1.1). Catalysed by aspartate aminotransferase: Kvar_1674, Kvar_3162, Kvar_4111; aspartate aminotransferase: Kvar_3421.
* L-1-Pyrroline-3-hydroxy-5-carboxylate => L-erythro-4-Hydroxyglutamate. L-1-Pyrroline-3-hydroxy-5-carboxylate + NAD+ + 2 H2O <=> L-erythro-4-Hydroxyglutamate + NADH + H+ (R04444, EC 1.2.1.88). Catalysed by RHH-type transcriptional regulator, proline utilization regulon repressor / proline dehydrogenase / delta 1-pyrroline-5-carboxylate dehydrogenase: Kvar_3338.
* L-1-Pyrroline-3-hydroxy-5-carboxylate => L-erythro-4-Hydroxyglutamate. L-1-Pyrroline-3-hydroxy-5-carboxylate + NADP+ + 2 H2O <=> L-erythro-4-Hydroxyglutamate + NADPH + H+ (R04445, EC 1.2.1.88). Catalysed by RHH-type transcriptional regulator, proline utilization regulon repressor / proline dehydrogenase / delta 1-pyrroline-5-carboxylate dehydrogenase: Kvar_3338.

Modules complete in this genome
* Polyamine biosynthesis, arginine => ornithine => putrescine (M00134)
* Polyamine biosynthesis, arginine => agmatine => putrescine => spermidine (M00133)
* GABA biosynthesis, prokaryotes, putrescine => GABA (M00136)
* Proline biosynthesis, glutamate => proline (M00015)
* Arginine succinyltransferase pathway, arginine => glutamate (M00879)
* Proline degradation, proline => glutamate (M00970)
